One subsystem of 1496.3066.PATRIC.KEGGprot.bhi (csbl/cdifficile_diet_interactions), a genome-scale metabolic model of an organism or community that the file does not name: 9 reactions and 18 genes.
The model file names no subsystems; reactions are grouped by the subsystem or pathway that their identifiers have in BiGG, VMH, KEGG or MetaCyc, so a group may be only a fragment of its pathway.
Identifiers like cdf:CD630_01120 are KEGG genes, often of other species, which seem to stand in for this genome's matching genes.

- Phosphate + Butyryl-CoA ⇌ Butanoylphosphate + CoA in the cytosol. Butanoyl-Coa:Phosphate Butanoyltransferase (EC 2.3.1.19), encoded by cdf:CD630_01120 or gem:GM21_1110 or ddf:DEFDS_1240 or cdf:CD630_24250 or cdf:CD630_07150 or cni:Calni_0776.
- ATP + Butyrate ⇌ ADP + Butanoylphosphate in the cytosol. Atp:Butanoate 1-Phosphotransferase (EC 2.7.2.7), encoded by cdf:CD630_01130 or cdf:CD630_23790 or cdf:CD630_24260.
- NADPH + H+ + Succinyl-CoA ⇌ NADP + CoA + 4-Oxobutanoate in the cytosol. Succinate-Semialdehyde:Nadp+ Oxidoreductase (Coa-Acylating) (EC 1.2.1.76), encoded by cdf:CD630_23420.
- 4-Oxobutanoate + NADH + H+ ⇌ 4-Hydroxybutanoate + NAD in the cytosol. 4-Hydroxybutanoate:NAD+ oxidoreductase (EC 1.1.1.61, 1.2.1.16), encoded by cdc:CD196_2181.
- Acetyl-CoA + 4-Hydroxybutanoate ⇌ 4-Hydroxybutyryl-CoA + Acetate in the cytosol. RXN-8889 (EC 2.8.3.-), encoded by ctyk:CTK_C07660 or med:MELS_0437 or cdf:CD630_23390.
- Acetate + Butyryl-CoA ⇌ Butyrate + Acetyl-CoA in the cytosol. Butanoyl-CoA:acetate CoA-transferase (EC 2.8.3.8), encoded by cdf:CD630_26780 or cdc:CD196_2518.
- BDOH + NAD ⇌ ACTN + NADH + H+ in the cytosol. (R,R)-Butane-2,3-diol:NAD+ oxidoreductase (EC 1.1.1.4), encoded by magq:MGMAQ_3692.
- (-)-acetoin + NAD ⇌ DTYL + NADH + H+ in the cytosol. (R)-Acetoin:NAD+ oxidoreductase (EC 1.1.1.303), encoded by magq:MGMAQ_3692.
- 3-Butenoyl-CoA ⇌ Crotonyl-CoA in the cytosol. Vinylacetyl-CoA delta3-delta2-isomerase (EC 5.3.3.3), encoded by cdf:CD630_23410.

Subsystem: Butanoate metabolism